AGORA 1.03 Eubacterium dolichum DSM 3991: Glycerophospholipid metabolism
Organism: Eubacterium dolichum DSM 3991
111 reactions and 13 genes.

- 2 Phosphatidylglycerol (ditetradecanoyl, n-C14:0) ⇌ cardiolipin (tetratetradecanoyl, n-C14:0) + Glycerol in the cytosol. myristoyl-cardiolipin synthase, encoded by 428127.7.peg.455.
- 2 Phosphatidylglycerol (dihexadecanoyl, n-C16:0) ⇌ cardiolipin (tetrahexadecanoyl, n-C16:0) + Glycerol in the cytosol. palmitoyl-cardiolipin synthase, encoded by 428127.7.peg.455.
- 2 Phosphatidylglycerol (dioctadecanoyl, n-C18:0) ⇌ cardiolipin (tetraoctadecanoyl, n-C18:0) + Glycerol in the cytosol. stearoyl-cardiolipin synthase, encoded by 428127.7.peg.455.
- 2 Phosphatidylglycerol (12-methyl-tetradecanoyl, anteiso-C15) ⇌ cardiolipin (12-methyl-tetradecanoyl, anteiso-C15) + Glycerol in the cytosol. anteisopentadecanoyl-cardiolipin synthase, encoded by 428127.7.peg.455.
- 2 Phosphatidylglycerol (14-methyl-hexadecanoyl, anteiso-C17) ⇌ cardiolipin (14-methyl-hexadecanoyl, anteiso-C17) + Glycerol in the cytosol. anteisoheptadecanoyl-cardiolipin synthase, encoded by 428127.7.peg.455.
- 2 Phosphatidylglycerol (12-methyltridecanoyl, iso-C14) ⇌ cardiolipin (12-methyl-tridecanoyl, iso-C14) + Glycerol in the cytosol. isotetradecanoyl-cardiolipin synthase, encoded by 428127.7.peg.455.
- 2 Phosphatidylglycerol (13-methyltetradecanoyl, iso-C15) ⇌ cardiolipin (13-methyl-tetradecanoyl, iso-C15) + Glycerol in the cytosol. isopentadecanoyl-cardiolipin synthase, encoded by 428127.7.peg.455.
- 2 Phosphatidylglycerol (14-methylpentadecanoyl, iso-C16) ⇌ cardiolipin (14-methyl-pentadecanoyl, iso-C16) + Glycerol in the cytosol. isohexadecanoyl-cardiolipin synthase, encoded by 428127.7.peg.455.
- 2 Phosphatidylglycerol (15-methyl-hexadecanoyl, iso-C17) ⇌ cardiolipin (15-methyl-hexadecanoyl, iso-C17) + Glycerol in the cytosol. isoheptadecanoyl-cardiolipin synthase, encoded by 428127.7.peg.455.
- ATP + Glycerol → ADP + Glycerol 3-phosphate + H+ in the cytosol. Glycerol Kinase (EC 2.7.1.30), encoded by 428127.7.peg.1685.
- Dodecanoyl-ACP (n-C12:0ACP) + Glycerol 3-phosphate → 1-acyl-sn-glycerol 3-phosphate(2-) + acyl carrier protein in the cytosol. glycerol-3-phosphate acyltransferase (C12:0) (EC 2.3.1.15), encoded by 428127.7.peg.935.
- 1-acyl-sn-glycerol 3-phosphate(2-) + H2O → laurate + Glycerol 3-phosphate + H+ in the cytosol. Lysophospholipase L1 (2-acylglycerophosphotidate, n-C12:0), encoded by 428127.7.peg.211.
- Glycerol 3-phosphate + Myristoyl-ACP (n-C14:0ACP) → 1-tetradecanoyl-sn-glycerol 3-phosphate + acyl carrier protein in the cytosol. glycerol-3-phosphate acyltransferase (C14:0) (EC 2.3.1.15), encoded by 428127.7.peg.935.
- 1-tetradecanoyl-sn-glycerol 3-phosphate + H2O → Glycerol 3-phosphate + H+ + tetradecanoate (n-C14:0) in the cytosol. Lysophospholipase L1 (2-acylglycerophosphotidate, n-C14:0), encoded by 428127.7.peg.211.
- Glycerol 3-phosphate + cis-tetradec-7-enoyl-[acyl-carrier protein] (n-C14:1) → 1-tetradec-7-enoyl-sn-glycerol 3-phosphate + acyl carrier protein in the cytosol. glycerol-3-phosphate acyltransferase (C14:1) (EC 2.3.1.15), encoded by 428127.7.peg.935.
- 1-tetradec-7-enoyl-sn-glycerol 3-phosphate + H2O → Glycerol 3-phosphate + H+ + tetradecenoate (n-C14:1) in the cytosol. Lysophospholipase L1 (2-acylglycerophosphotidate, n-C14:1), encoded by 428127.7.peg.211.
- Glycerol 3-phosphate + Palmitoyl-ACP (n-C16:0ACP) → 1-hexadecanoyl-sn-glycerol 3-phosphate + acyl carrier protein in the cytosol. glycerol-3-phosphate acyltransferase (C16:0) (EC 2.3.1.15), encoded by 428127.7.peg.935.
- 1-hexadecanoyl-sn-glycerol 3-phosphate + H2O → Glycerol 3-phosphate + H+ + Hexadecanoate (n-C16:0) in the cytosol. Lysophospholipase L1 (2-acylglycerophosphotidate, n-C16:0), encoded by 428127.7.peg.211.
- Glycerol 3-phosphate + cis-hexadec-9-enoyl-[acyl-carrier protein] (n-C16:1) → 1-hexadec-9-enoyl-sn-glycerol 3-phosphate + acyl carrier protein in the cytosol. glycerol-3-phosphate acyltransferase (C16:1) (EC 2.3.1.15), encoded by 428127.7.peg.935.
- 1-hexadec-9-enoyl-sn-glycerol 3-phosphate + H2O → Glycerol 3-phosphate + H+ + Hexadecenoate (n-C16:1) in the cytosol. Lysophospholipase L1 (2-acylglycerophosphotidate, n-C16:1), encoded by 428127.7.peg.211.
- Glycerol 3-phosphate + Octadecanoyl-ACP (n-C18:0ACP) → 1-octadecanoyl-sn-glycerol 3-phosphate + acyl carrier protein in the cytosol. glycerol-3-phosphate acyltransferase (C18:0) (EC 2.3.1.15), encoded by 428127.7.peg.935.
- 1-octadecanoyl-sn-glycerol 3-phosphate + H2O → Glycerol 3-phosphate + H+ + octadecanoate (n-C18:0) in the cytosol. Lysophospholipase L1 (2-acylglycerophosphotidate, n-C18:0), encoded by 428127.7.peg.211.
- Glycerol 3-phosphate + cis-octadec-11-enoyl-[acyl-carrier protein] (n-C18:1) → 1-octadec-11-enoyl-sn-glycerol 3-phosphate + acyl carrier protein in the cytosol. glycerol-3-phosphate acyltransferase (C18:1) (EC 2.3.1.15), encoded by 428127.7.peg.935.
- 1-octadec-11-enoyl-sn-glycerol 3-phosphate + H2O → Glycerol 3-phosphate + H+ + octadecenoate (n-C18:1) in the cytosol. Lysophospholipase L1 (2-acylglycerophosphotidate, n-C18:1), encoded by 428127.7.peg.211.
- fa4coa,Anteiso-C15:0 CoA Anteisopentadecanoyl-CoA + Glycerol 3-phosphate + H+ → 1-anteisopentadecanoyl-sn-glycerol 3-phosphate (12-methyl-tetradecanoyl, anteiso-C15) + CoA in the cytosol. anteisopentadecanoyl-glycerol-3-phosphate O-acyltransferase, encoded by 428127.7.peg.935.
- fa12coa,Anteiso-C17:0 CoA Anteisoheptadecanoyl-CoA + Glycerol 3-phosphate → 1-anteisoheptadecanoyl-sn-glycerol 3-phosphate (14-methyl-hexadecanoyl, anteiso-C17) + CoA in the cytosol. anteisoheptadecanoyl-glycerol-3-phosphate O-acyltransferase, encoded by 428127.7.peg.935.
- Glycerol 3-phosphate + H+ + fa1coa,Iso-C14:0 CoA Isotetradecanoyl-CoA → 1-isotetradecanoyl-sn-glycerol 3-phosphate (12-methyl-tridecanoyl, iso-C14) + CoA in the cytosol. isotetradecanoyl-glycerol-3-phosphate O-acyltransferase, encoded by 428127.7.peg.935.
- Glycerol 3-phosphate + H+ + fa3coa,Iso-C15:0 CoA Isopentadecanoyl-CoA → 1-isopentadecanoyl-sn-glycerol 3-phosphate (13-methyl-tetradecanoyl, iso-C15) + CoA in the cytosol. isopentadecanoyl-glycerol-3-phosphate O-acyltransferase, encoded by 428127.7.peg.935.
- Glycerol 3-phosphate + H+ + fa6coa,Iso-C16:0 CoA Isohexadecanoyl-CoA → 1-isohexadecanoyl-sn-glycerol 3-phosphate (14-methyl-pentadecanoyl, iso-C16) + CoA in the cytosol. isohexadecanoyl-glycerol-3-phosphate O-acyltransferase, encoded by 428127.7.peg.935.
- Glycerol 3-phosphate + fa11coa, Iso-C17:0 CoA Isoheptadecanoyl-CoA → 1-isoheptadecanoyl-sn-glycerol 3-phosphate (15-methyl-hexadecanoyl, iso-C17) + CoA in the cytosol. isoheptadecanoyl-glycerol-3-phosphate O-acyltransferase, encoded by 428127.7.peg.935.
- CTP + Glycerol 3-phosphate + H+ → CDPglycerol + Diphosphate in the cytosol. glycerol-3-phosphate cytidylyltransferase (EC 2.7.7.39), encoded by 428127.7.peg.1950.
- Glycerol 3-phosphate + NAD+ ⇌ Dihydroxyacetone phosphate + H+ + NADH in the cytosol. Glycerol-3-Phosphate Dehydrogenase (NAD) (EC 1.1.1.8, 1.1.1.94), encoded by 428127.7.peg.1939.
- Glycerol 3-phosphate + NADP+ ⇌ Dihydroxyacetone phosphate + H+ + NADPH in the cytosol. glycerol-3-phosphate dehydrogenase (NADP) (EC 1.1.1.94), encoded by 428127.7.peg.1939.
- CDP-1,2-didodecanoylglycerol + Glycerol 3-phosphate → CMP + H+ + Phosphatidylglycerophosphate (didodecanoyl, n-C12:0) in the cytosol. Phosphatidylglycerol synthase (n-C12:0) (EC 2.7.8.5), encoded by 428127.7.peg.1180.
- CDP-1,2-ditetradecanoylglycerol + Glycerol 3-phosphate → CMP + H+ + Phosphatidylglycerophosphate (ditetradecanoyl, n-C14:0) in the cytosol. Phosphatidylglycerol synthase (n-C14:0), encoded by 428127.7.peg.1180.
- CDP-1,2-ditetradec-7-enoylglycerol + Glycerol 3-phosphate → CMP + H+ + Phosphatidylglycerophosphate (ditetradec-7-enoyl, n-C14:1) in the cytosol. Phosphatidylglycerol synthase (n-C14:1), encoded by 428127.7.peg.1180.
- CDP-1,2-dihexadecanoylglycerol + Glycerol 3-phosphate → CMP + H+ + Phosphatidylglycerophosphate (dihexadecanoyl, n-C16:0) in the cytosol. Phosphatidylglycerol synthase (n-C16:0) (EC 2.7.8.5), encoded by 428127.7.peg.1180.
- CDP-1,2-dihexadec-9-enoylglycerol + Glycerol 3-phosphate → CMP + H+ + Phosphatidylglycerophosphate (dihexadec-9-enoyl, n-C16:1) in the cytosol. Phosphatidylglycerol synthase (n-C16:1) (EC 2.7.8.5), encoded by 428127.7.peg.1180.
- CDP-1,2-dioctadecanoylglycerol + Glycerol 3-phosphate → CMP + H+ + Phosphatidylglycerophosphate (dioctadecanoyl, n-C18:0) in the cytosol. Phosphatidylglycerol synthase (n-C18:0) (EC 2.7.8.5), encoded by 428127.7.peg.1180.
- CDP-1,2-dioctadec-11-enoylglycerol + Glycerol 3-phosphate → CMP + H+ + Phosphatidylglycerophosphate (dioctadec-11-enoyl, n-C18:1) in the cytosol. Phosphatidylglycerol synthase (n-C18:1) (EC 2.7.8.5), encoded by 428127.7.peg.1180.
- CDP-1,2-dianteisopentadecanoylglycerol (12-methyl-tetradecanoyl, anteiso-C15) + Glycerol 3-phosphate → CMP + H+ + Phosphatidylglycerophosphate (12-methyl-tetradecanoyl, anteiso-C15) in the cytosol. anteisopentadecanoyl-CDPdiacylglycerolsn-glycerol-3-phosphate 3-phosphatidyltransferase, encoded by 428127.7.peg.1180.
- CDP-1,2-dianteisoheptadecanoylglycerol (14-methyl-hexadecanoyl, anteiso-C17) + Glycerol 3-phosphate → CMP + H+ + Phosphatidylglycerophosphate (14-methyl-hexadecanoyl, anteiso-C17) in the cytosol. anteisoheptadecanoyl-CDPdiacylglycerolsn-glycerol-3-phosphate 3-phosphatidyltransferase, encoded by 428127.7.peg.1180.
- CDP-1,2-diisotetradecanoylglycerol (12-methyl-tridecanoyl, iso-C14) + Glycerol 3-phosphate → CMP + H+ + Phosphatidylglycerophosphate (12-methyltridecanoyl, iso-C14) in the cytosol. isotetradecanoyl-CDPdiacylglycerolsn-glycerol-3-phosphate 3-phosphatidyltransferase, encoded by 428127.7.peg.1180.
- CDP-1,2-diisopentadecanoylglycerol (13-methyl-tetradecanoyl, iso-C15) + Glycerol 3-phosphate → CMP + H+ + Phosphatidylglycerophosphate (13-methyltetradecanoyl, iso-C15) in the cytosol. isopentadecanoyl-CDPdiacylglycerolsn-glycerol-3-phosphate 3-phosphatidyltransferase, encoded by 428127.7.peg.1180.
- CDP-1,2-diisohexadecanoylglycerol (14-methyl-pentadecanoyl, iso-C16) + Glycerol 3-phosphate → CMP + H+ + Phosphatidylglycerophosphate (14-methylpentadecanoyl, iso-C16) in the cytosol. isohexadecanoyl-CDPdiacylglycerolsn-glycerol-3-phosphate 3-phosphatidyltransferase, encoded by 428127.7.peg.1180.
- CDP-1,2-diisoheptadecanoylglycerol (15-methyl-hexadecanoyl, iso-C17) + Glycerol 3-phosphate → CMP + H+ + Phosphatidylglycerophosphate (15-methyl-hexadecanoyl, iso-C17) in the cytosol. isoheptadecanoyl-CDPdiacylglycerolsn-glycerol-3-phosphate 3-phosphatidyltransferase, encoded by 428127.7.peg.1180.
- 1,2-Diacyl-sn-glycerol (didodecanoyl, n-C12:0) + ATP → ADP + H+ + 1,2-didodecanoyl-sn-glycerol 3-phosphate in the cytosol. diacylglycerol kinase (n-C12:0), encoded by 428127.7.peg.969.
- CTP + H+ + 1,2-didodecanoyl-sn-glycerol 3-phosphate → CDP-1,2-didodecanoylglycerol + Diphosphate in the cytosol. CDP-diacylglycerol synthetase (n-C12:0) (EC 2.7.7.41), encoded by 428127.7.peg.1091.
- 1,2-Diacyl-sn-glycerol (ditetradecanoyl, n-C14:0) + ATP → ADP + H+ + 1,2-ditetradecanoyl-sn-glycerol 3-phosphate in the cytosol. diacylglycerol kinase (n-C14:0), encoded by 428127.7.peg.969.
- CTP + H+ + 1,2-ditetradecanoyl-sn-glycerol 3-phosphate → CDP-1,2-ditetradecanoylglycerol + Diphosphate in the cytosol. CDP-diacylglycerol synthetase (n-C14:0) (EC 2.7.7.41), encoded by 428127.7.peg.1091.
- 1,2-Diacyl-sn-glycerol (ditetradec-7-enoyl, n-C14:1) + ATP → ADP + H+ + 1,2-ditetradec-7-enoyl-sn-glycerol 3-phosphate in the cytosol. diacylglycerol kinase (n-C14:1), encoded by 428127.7.peg.969.
- CTP + H+ + 1,2-ditetradec-7-enoyl-sn-glycerol 3-phosphate → CDP-1,2-ditetradec-7-enoylglycerol + Diphosphate in the cytosol. CDP-diacylglycerol synthetase (n-C14:1) (EC 2.7.7.41), encoded by 428127.7.peg.1091.
- 1,2-Diacyl-sn-glycerol (dihexadecanoyl, n-C16:0) + ATP → ADP + H+ + 1,2-dihexadecanoyl-sn-glycerol 3-phosphate in the cytosol. diacylglycerol kinase (n-C16:0) (EC 2.7.1.107), encoded by 428127.7.peg.969.
- CTP + H+ + 1,2-dihexadecanoyl-sn-glycerol 3-phosphate → CDP-1,2-dihexadecanoylglycerol + Diphosphate in the cytosol. CDP-diacylglycerol synthetase (n-C16:0) (EC 2.7.7.41), encoded by 428127.7.peg.1091.
- 1,2-Diacyl-sn-glycerol (dihexadec-9-enoyl, n-C16:1) + ATP → ADP + H+ + 1,2-dihexadec-9-enoyl-sn-glycerol 3-phosphate in the cytosol. diacylglycerol kinase (n-C16:1), encoded by 428127.7.peg.969.
- CTP + H+ + 1,2-dihexadec-9-enoyl-sn-glycerol 3-phosphate → CDP-1,2-dihexadec-9-enoylglycerol + Diphosphate in the cytosol. CDP-diacylglycerol synthetase (n-C16:1) (EC 2.7.7.41), encoded by 428127.7.peg.1091.
- 1,2-Diacyl-sn-glycerol (dioctadecanoyl, n-C18:0) + ATP → ADP + H+ + 1,2-dioctadecanoyl-sn-glycerol 3-phosphate in the cytosol. diacylglycerol kinase (n-C18:0), encoded by 428127.7.peg.969.
- CTP + H+ + 1,2-dioctadecanoyl-sn-glycerol 3-phosphate → CDP-1,2-dioctadecanoylglycerol + Diphosphate in the cytosol. CDP-diacylglycerol synthetase (n-C18:0) (EC 2.7.7.41), encoded by 428127.7.peg.1091.
- 1,2-Diacyl-sn-glycerol (dioctadec-11-enoyl, n-C18:1) + ATP → ADP + H+ + 1,2-dioctadec-11-enoyl-sn-glycerol 3-phosphate in the cytosol. diacylglycerol kinase (n-C18:1), encoded by 428127.7.peg.969.
- CTP + H+ + 1,2-dioctadec-11-enoyl-sn-glycerol 3-phosphate → CDP-1,2-dioctadec-11-enoylglycerol + Diphosphate in the cytosol. CDP-diacylglycerol synthetase (n-C18:1) (EC 2.7.7.41), encoded by 428127.7.peg.1091.
- ATP + glycerone → ADP + Dihydroxyacetone phosphate + H+ in the cytosol. dihydroxyacetone kinase (EC 2.7.1.29), encoded by 428127.7.peg.611 and 428127.7.peg.615 and 428127.7.peg.616.
- sn-Glycero-3-phosphocholine + H2O → Choline + Glycerol 3-phosphate + H+ in the cytosol. Glycerophosphodiester Phosphodiesterase (Glycerophosphocholine) (EC 3.1.4.2, 3.1.4.46), encoded by 428127.7.peg.56.
- 1,2-Dianteisoheptadecanoyl-sn-glycerol + ATP → ADP + H+ + 1,2-dianteisoheptadecanoyl-sn-glycerol 3-phosphate (14-methyl-hexadecanoyl, anteiso-C17) in the cytosol. anteisoheptadecanoyl-Diacylglycerol kinase, encoded by 428127.7.peg.969.
- CTP + H+ + 1,2-dianteisoheptadecanoyl-sn-glycerol 3-phosphate (14-methyl-hexadecanoyl, anteiso-C17) → CDP-1,2-dianteisoheptadecanoylglycerol (14-methyl-hexadecanoyl, anteiso-C17) + Diphosphate in the cytosol. anteisoheptadecanoyl-phosphatidate cytidylyltransferase, encoded by 428127.7.peg.1091.
- 1,2-Dianteisopentadecanoyl-sn-glycerol + ATP → ADP + H+ + 1,2-dianteisopentadecanoyl-sn-glycerol 3-phosphate (12-methyl-tetradecanoyl, anteiso-C15) in the cytosol. anteisopentadecanoyl-Diacylglycerol kinase, encoded by 428127.7.peg.969.
- CTP + H+ + 1,2-dianteisopentadecanoyl-sn-glycerol 3-phosphate (12-methyl-tetradecanoyl, anteiso-C15) → CDP-1,2-dianteisopentadecanoylglycerol (12-methyl-tetradecanoyl, anteiso-C15) + Diphosphate in the cytosol. anteisopentadecanoyl-phosphatidate cytidylyltransferase, encoded by 428127.7.peg.1091.
- 1,2-Diisoheptadecanoyl-sn-glycerol + ATP → ADP + H+ + 1,2-diisoheptadecanoyl-sn-glycerol 3-phosphate (15-methyl-hexadecanoyl, iso-C17) in the cytosol. isoheptadecanoyl-Diacylglycerol kinase, encoded by 428127.7.peg.969.
- CTP + H+ + 1,2-diisoheptadecanoyl-sn-glycerol 3-phosphate (15-methyl-hexadecanoyl, iso-C17) → CDP-1,2-diisoheptadecanoylglycerol (15-methyl-hexadecanoyl, iso-C17) + Diphosphate in the cytosol. isoheptadecanoyl-phosphatidate cytidylyltransferase, encoded by 428127.7.peg.1091.
- 1,2-Diisohexadecanoyl-sn-glycerol + ATP → ADP + H+ + 1,2-diisohexadecanoyl-sn-glycerol 3-phosphate (14-methyl-pentadecanoyl, iso-C16) in the cytosol. isohexadecanoyl-Diacylglycerol kinase, encoded by 428127.7.peg.969.
- CTP + H+ + 1,2-diisohexadecanoyl-sn-glycerol 3-phosphate (14-methyl-pentadecanoyl, iso-C16) → CDP-1,2-diisohexadecanoylglycerol (14-methyl-pentadecanoyl, iso-C16) + Diphosphate in the cytosol. isohexadecanoyl-phosphatidate cytidylyltransferase, encoded by 428127.7.peg.1091.
- 1,2-Diisopentadecanoyl-sn-glycerol + ATP → ADP + H+ + 1,2-diisopentadecanoyl-sn-glycerol 3-phosphate (13-methyl-tetradecanoyl, iso-C15) in the cytosol. isopentadecanoyl-Diacylglycerol kinase, encoded by 428127.7.peg.969.
- CTP + H+ + 1,2-diisopentadecanoyl-sn-glycerol 3-phosphate (13-methyl-tetradecanoyl, iso-C15) → CDP-1,2-diisopentadecanoylglycerol (13-methyl-tetradecanoyl, iso-C15) + Diphosphate in the cytosol. isopentadecanoyl-phosphatidate cytidylyltransferase, encoded by 428127.7.peg.1091.
- 1,2-Diisotetradecanoyl-sn-glycerol + ATP → ADP + H+ + 1,2-diisotetradecanoyl-sn-glycerol 3-phosphate (12-methyl-tridecanoyl, iso-C14) in the cytosol. isotetradecanoyl-Diacylglycerol kinase, encoded by 428127.7.peg.969.
- CTP + H+ + 1,2-diisotetradecanoyl-sn-glycerol 3-phosphate (12-methyl-tridecanoyl, iso-C14) → CDP-1,2-diisotetradecanoylglycerol (12-methyl-tridecanoyl, iso-C14) + Diphosphate in the cytosol. isotetradecanoyl-phosphatidate cytidylyltransferase, encoded by 428127.7.peg.1091.
- 1-Acyl-sn-glycero-3-phosphoethanolamine (n-C12:0) + H2O → laurate + sn-Glycero-3-phosphoethanolamine + H+ in the cytosol. Lysophospholipase L1 (2-acylglycerophosphoethanolamine, n-C12:0), encoded by 428127.7.peg.211.
- sn-Glycero-3-phosphoethanolamine + H2O → Ethanolamine + Glycerol 3-phosphate + H+ in the cytosol. Glycerophosphodiester phosphodiesterase (Glycerophosphoethanolamine) (EC 3.1.4.2, 3.1.4.46), encoded by 428127.7.peg.56.
- 1-Acyl-sn-glycero-3-phosphoethanolamine (n-C14:0) + H2O → sn-Glycero-3-phosphoethanolamine + H+ + tetradecanoate (n-C14:0) in the cytosol. Lysophospholipase L1 (2-acylglycerophosphoethanolamine, n-C14:0), encoded by 428127.7.peg.211.
- 1-Acyl-sn-glycero-3-phosphoethanolamine (n-C14:1) + H2O → sn-Glycero-3-phosphoethanolamine + H+ + tetradecenoate (n-C14:1) in the cytosol. Lysophospholipase L1 (2-acylglycerophosphoethanolamine, n-C14:1), encoded by 428127.7.peg.211.
- 1-Acyl-sn-glycero-3-phosphoethanolamine (n-C16:0) + H2O → sn-Glycero-3-phosphoethanolamine + H+ + Hexadecanoate (n-C16:0) in the cytosol. Lysophospholipase L1 (2-acylglycerophosphoethanolamine, n-C16:0), encoded by 428127.7.peg.211.
- 1-Acyl-sn-glycero-3-phosphoethanolamine (n-C16:1) + H2O → sn-Glycero-3-phosphoethanolamine + H+ + Hexadecenoate (n-C16:1) in the cytosol. Lysophospholipase L1 (2-acylglycerophosphoethanolamine, n-C16:1), encoded by 428127.7.peg.211.
- 1-Acyl-sn-glycero-3-phosphoethanolamine (n-C18:0) + H2O → sn-Glycero-3-phosphoethanolamine + H+ + octadecanoate (n-C18:0) in the cytosol. Lysophospholipase L1 (2-acylglycerophosphoethanolamine, n-C18:0), encoded by 428127.7.peg.211.
- 1-Acyl-sn-glycero-3-phosphoethanolamine (n-C18:1) + H2O → sn-Glycero-3-phosphoethanolamine + H+ + octadecenoate (n-C18:1) in the cytosol. Lysophospholipase L1 (2-acylglycerophosphoethanolamine, n-C18:1), encoded by 428127.7.peg.211.
- 1-Acyl-sn-glycero-3-phosphoglycerol (n-C12:0) + H2O → laurate + Glycerophosphoglycerol + H+ in the cytosol. Lysophospholipase L1 (2-acylglycerophosphoglycerol, n-C12:0), encoded by 428127.7.peg.211.
- Glycerophosphoglycerol + H2O → Glycerol 3-phosphate + Glycerol + H+ in the cytosol. Glycerophosphodiester phosphodiesterase (Glycerophosphoglycerol) (EC 3.1.4.46), encoded by 428127.7.peg.56.
- 1-Acyl-sn-glycero-3-phosphoglycerol (n-C14:0) + H2O → Glycerophosphoglycerol + H+ + tetradecanoate (n-C14:0) in the cytosol. Lysophospholipase L1 (2-acylglycerophosphoglycerol, n-C14:0), encoded by 428127.7.peg.211.
- 1-Acyl-sn-glycero-3-phosphoglycerol (n-C14:1) + H2O → Glycerophosphoglycerol + H+ + tetradecenoate (n-C14:1) in the cytosol. Lysophospholipase L1 (2-acylglycerophosphoglycerol, n-C14:1), encoded by 428127.7.peg.211.
- 1-Acyl-sn-glycero-3-phosphoglycerol (n-C16:0) + H2O → Glycerophosphoglycerol + H+ + Hexadecanoate (n-C16:0) in the cytosol. Lysophospholipase L1 (2-acylglycerophosphoglycerol, n-C16:0), encoded by 428127.7.peg.211.
- 1-Acyl-sn-glycero-3-phosphoglycerol (n-C16:1) + H2O → Glycerophosphoglycerol + H+ + Hexadecenoate (n-C16:1) in the cytosol. Lysophospholipase L1 (2-acylglycerophosphoglycerol, n-C16:1), encoded by 428127.7.peg.211.
- 1-Acyl-sn-glycero-3-phosphoglycerol (n-C18:0) + H2O → Glycerophosphoglycerol + H+ + octadecanoate (n-C18:0) in the cytosol. Lysophospholipase L1 (2-acylglycerophosphoglycerol, n-C18:0), encoded by 428127.7.peg.211.
- 1-Acyl-sn-glycero-3-phosphoglycerol (n-C18:1) + H2O → Glycerophosphoglycerol + H+ + octadecenoate (n-C18:1) in the cytosol. Lysophospholipase L1 (2-acylglycerophosphoglycerol, n-C18:1), encoded by 428127.7.peg.211.
- 2-dodecanoyl-sn-glycerol 3-phosphate + H2O → laurate + Glycerol 3-phosphate + 2 H+ in the cytosol. Lysophospholipase L2 (2-acylglycerophosphotidate, n-C12:0) (EC 3.1.1.5), encoded by 428127.7.peg.211.
- 2-tetradecanoyl-sn-glycerol 3-phosphate + H2O → Glycerol 3-phosphate + 2 H+ + tetradecanoate (n-C14:0) in the cytosol. Lysophospholipase L2 (2-acylglycerophosphotidate, n-C14:0) (EC 3.1.1.5), encoded by 428127.7.peg.211.
- 2-tetradec-7-enoyl-sn-glycerol 3-phosphate + H2O → Glycerol 3-phosphate + 2 H+ + tetradecenoate (n-C14:1) in the cytosol. Lysophospholipase L2 (2-acylglycerophosphotidate, n-C14:1) (EC 3.1.1.5), encoded by 428127.7.peg.211.
- 2-hexadecanoyl-sn-glycerol 3-phosphate + H2O → Glycerol 3-phosphate + 2 H+ + Hexadecanoate (n-C16:0) in the cytosol. Lysophospholipase L2 (2-acylglycerophosphotidate, n-C16:0) (EC 3.1.1.5), encoded by 428127.7.peg.211.
- 2-hexadec-9-enoyl-sn-glycerol 3-phosphate + H2O → Glycerol 3-phosphate + 2 H+ + Hexadecenoate (n-C16:1) in the cytosol. Lysophospholipase L2 (2-acylglycerophosphotidate, n-C16:1), encoded by 428127.7.peg.211.
- 2-octadecanoyl-sn-glycerol 3-phosphate + H2O → Glycerol 3-phosphate + 2 H+ + octadecanoate (n-C18:0) in the cytosol. Lysophospholipase L2 (2-acylglycerophosphotidate, n-C18:0) (EC 3.1.1.5), encoded by 428127.7.peg.211.
- 2-octadec-11-enoyl-sn-glycerol 3-phosphate + H2O → Glycerol 3-phosphate + 2 H+ + octadecenoate (n-C18:1) in the cytosol. Lysophospholipase L2 (2-acylglycerophosphotidate, n-C18:1), encoded by 428127.7.peg.211.
- 2-Acyl-sn-glycero-3-phosphoethanolamine (n-C12:0) + H2O → laurate + sn-Glycero-3-phosphoethanolamine + H+ in the cytosol. Lysophospholipase L2 (2-acylglycerophosphoethanolamine, n-C12:0), encoded by 428127.7.peg.211.
- 2-Acyl-sn-glycero-3-phosphoethanolamine (n-C14:0) + H2O → sn-Glycero-3-phosphoethanolamine + H+ + tetradecanoate (n-C14:0) in the cytosol. Lysophospholipase L2 (2-acylglycerophosphoethanolamine, n-C14:0), encoded by 428127.7.peg.211.
- 2-Acyl-sn-glycero-3-phosphoethanolamine (n-C14:1) + H2O → sn-Glycero-3-phosphoethanolamine + H+ + tetradecenoate (n-C14:1) in the cytosol. Lysophospholipase L2 (2-acylglycerophosphoethanolamine, n-C14:1), encoded by 428127.7.peg.211.
- 2-Acyl-sn-glycero-3-phosphoethanolamine (n-C16:0) + H2O → sn-Glycero-3-phosphoethanolamine + H+ + Hexadecanoate (n-C16:0) in the cytosol. Lysophospholipase L2 (2-acylglycerophosphoethanolamine, n-C16:0) (EC 3.1.1.5), encoded by 428127.7.peg.211.
- 2-Acyl-sn-glycero-3-phosphoethanolamine (n-C16:1) + H2O → sn-Glycero-3-phosphoethanolamine + H+ + Hexadecenoate (n-C16:1) in the cytosol. Lysophospholipase L2 (2-acylglycerophosphoethanolamine, n-C16:1), encoded by 428127.7.peg.211.
- 2-Acyl-sn-glycero-3-phosphoethanolamine (n-C18:0) + H2O → sn-Glycero-3-phosphoethanolamine + H+ + octadecanoate (n-C18:0) in the cytosol. Lysophospholipase L2 (2-acylglycerophosphoethanolamine, n-C18:0) (EC 3.1.1.5), encoded by 428127.7.peg.211.
- 2-Acyl-sn-glycero-3-phosphoethanolamine (n-C18:1) + H2O → sn-Glycero-3-phosphoethanolamine + H+ + octadecenoate (n-C18:1) in the cytosol. Lysophospholipase L2 (2-acylglycerophosphoethanolamine, n-C18:1), encoded by 428127.7.peg.211.
- 2-Acyl-sn-glycero-3-phosphoglycerol (n-C12:0) + H2O → laurate + Glycerophosphoglycerol + H+ in the cytosol. Lysophospholipase L2 (2-acylglycerophosphoglycerol, n-C12:0), encoded by 428127.7.peg.211.
- 2-Acyl-sn-glycero-3-phosphoglycerol (n-C14:0) + H2O → Glycerophosphoglycerol + H+ + tetradecanoate (n-C14:0) in the cytosol. Lysophospholipase L2 (2-acylglycerophosphoglycerol, n-C14:0), encoded by 428127.7.peg.211.
- 2-Acyl-sn-glycero-3-phosphoglycerol (n-C14:1) + H2O → Glycerophosphoglycerol + H+ + tetradecenoate (n-C14:1) in the cytosol. Lysophospholipase L2 (2-acylglycerophosphoglycerol, n-C14:1), encoded by 428127.7.peg.211.
- 2-Acyl-sn-glycero-3-phosphoglycerol (n-C16:0) + H2O → Glycerophosphoglycerol + H+ + Hexadecanoate (n-C16:0) in the cytosol. Lysophospholipase L2 (2-acylglycerophosphoglycerol, n-C16:0), encoded by 428127.7.peg.211.
- 2-Acyl-sn-glycero-3-phosphoglycerol (n-C16:1) + H2O → Glycerophosphoglycerol + H+ + Hexadecenoate (n-C16:1) in the cytosol. Lysophospholipase L2 (2-acylglycerophosphoglycerol, n-C16:1), encoded by 428127.7.peg.211.
- 2-Acyl-sn-glycero-3-phosphoglycerol (n-C18:0) + H2O → Glycerophosphoglycerol + H+ + octadecanoate (n-C18:0) in the cytosol. Lysophospholipase L2 (2-acylglycerophosphoglycerol, n-C18:0), encoded by 428127.7.peg.211.
- 2-Acyl-sn-glycero-3-phosphoglycerol (n-C18:1) + H2O → Glycerophosphoglycerol + H+ + octadecenoate (n-C18:1) in the cytosol. Lysophospholipase L2 (2-acylglycerophosphoglycerol, n-C18:1), encoded by 428127.7.peg.211.

Genes: 428127.7.peg.455, 428127.7.peg.969, 428127.7.peg.1091, 428127.7.peg.611, 428127.7.peg.615, 428127.7.peg.616, 428127.7.peg.935, 428127.7.peg.1950, 428127.7.peg.1939, 428127.7.peg.1685, 428127.7.peg.56, 428127.7.peg.211, 428127.7.peg.1180